SRR9206226.asm1 (Gibbons-Lab/2021_microbiome_course_data): Energy Metabolism
Organism: an organism or community that the file does not name
3 reactions and 9 genes.
The model file names no subsystems; reactions are grouped by the subsystem or pathway that their identifiers have in BiGG, VMH, KEGG or MetaCyc, so a group may be only a fragment of its pathway.

1. Cytochrome-c oxidase (2 protons translocated) periplasm, EC 1.9.3.1
   2 Ferrocytochrome C [cytosol] + 4 H+ [cytosol] + 0.5 O2 [cytosol] → 2 Ferricytochrome c [cytosol] + H2O [cytosol] + 2 H+ [periplasm]
   MetaNetX MNXR138189

2. Menaquinone cytochrome oxidoreductase (periplasmic) 3 proton translocated / 2e-
   2 Ferricytochrome c [cytosol] + H+ [cytosol] + Menaquinol 8 [cytosol] → 2 Ferrocytochrome C [cytosol] + 3 H+ [periplasm] + Menaquinone 8 [cytosol]
   Genes: k141_38_112 and k141_5_74 and k141_5_75
   MetaNetX MNXR138201

3. Hydrogenase (menaquinone8: 2 protons)
   Hydrogen [cytosol] + 2 H+ [cytosol] + Menaquinone 8 [cytosol] → 2 H+ [extracellular space] + Menaquinol 8 [cytosol]
   Genes: k141_14_355 and k141_14_356 and k141_18_18 and k141_18_19 and k141_18_20 and k141_18_21
   Rhea 29051, 29052; MetaNetX MNXR100754

Genes: k141_38_112, k141_5_74, k141_5_75, k141_14_355, k141_14_356, k141_18_18, k141_18_19, k141_18_20, k141_18_21